# Nucleotide metabolism - Acinetobacter sp. AS23
KEGG pathway aasz01232
Organism: Acinetobacter sp. AS23 (Prokaryotes > Bacteria > other Gammaproteobacteria > Acinetobacter)
Genes are placed on KEGG's reference pathway by orthology. The organism may not use every step.
Only part of this genome's gene assignments is listed here.
Class: Pathway map

Pyrimidine deoxyribonucleotide biosynthesis, UDP => dTTP (module M00938, complete in this genome):
(1) UDP <=> dUDP. Reaction R02018.
(2) dUDP <=> dUTP. ATP + dUDP <=> ADP + dUTP (R02331, EC 2.7.4.6). Catalysed by nucleoside-diphosphate kinase: ndk (K6I41_16460).
(3) dUTP => dUMP. dUTP + H2O <=> dUMP + Diphosphate (R02100, EC 3.6.1.23). Catalysed by dUTP diphosphatase: dut (K6I41_14775).
(4) dUMP => dTMP. Reaction R02101 or R06613.
(5) dTMP => dTDP. ATP + dTMP <=> ADP + dTDP (R02094, EC 2.7.4.9). Catalysed by dTMP kinase: tmk (K6I41_04675).
(6) dTDP <=> dTTP. ATP + dTDP <=> ADP + dTTP (R02093, EC 2.7.4.6). Catalysed by nucleoside-diphosphate kinase: ndk.

Adenine ribonucleotide biosynthesis, IMP => ADP,ATP (module M00049, complete in this genome):
(1) IMP => N6-(1,2-Dicarboxyethyl)-AMP. Reaction R01135.
(2) N6-(1,2-Dicarboxyethyl)-AMP => AMP. N6-(1,2-Dicarboxyethyl)-AMP <=> Fumarate + AMP (R01083, EC 4.3.2.2). Catalysed by adenylosuccinate lyase: purB (K6I41_05115).
(3) AMP <=> ADP. Reaction R00127 or R00333.
(4) ADP <=> ATP. ATP + NDP <=> ADP + Nucleoside triphosphate (R00331, EC 2.7.4.6). Catalysed by nucleoside-diphosphate kinase: ndk.

Deoxyribonucleotide biosynthesis, ADP/GDP/CDP/UDP => dATP/dGTP/dCTP/dUTP (module M00053, partly present):
(1) ADP => dADP. Reaction R02017.
(2) dADP <=> dATP. ATP + dADP <=> ADP + dATP (R01137, EC 2.7.4.6). Catalysed by nucleoside-diphosphate kinase: ndk.
(3) New starting compound: GDP => dGDP. Reaction R02019.
(4) dGDP <=> dGTP. ATP + dGDP <=> ADP + dGTP (R01857, EC 2.7.4.6). Catalysed by nucleoside-diphosphate kinase: ndk.
(5) New starting compound: CDP => dCDP. Reaction R02024.
(6) dCDP <=> dCTP. ATP + dCDP <=> ADP + dCTP (R02326, EC 2.7.4.6). Catalysed by nucleoside-diphosphate kinase: ndk.
(7) New starting compound: UDP <=> dUDP. Reaction R02018.
(8) dUDP <=> dUTP. Reaction R02331 (ndk), as in step 2 of module M00938.

Pyrimidine ribonucleotide biosynthesis, UMP => UDP/UTP,CDP/CTP (module M00052, partly present):
(1) UMP <=> UDP. ATP + UMP <=> ADP + UDP (R00158, EC 2.7.4.22). Catalysed by uridylate kinase: pyrH (K6I41_07420).
(2) UDP <=> UTP. ATP + UDP <=> ADP + UTP (R00156, EC 2.7.4.6). Catalysed by nucleoside-diphosphate kinase: ndk.
(3) UTP => CTP. Reaction R00571 or R00573.
(4) CTP <=> CDP. ATP + CDP <=> ADP + CTP (R00570, EC 2.7.4.6). Catalysed by nucleoside-diphosphate kinase: ndk.

Further reactions:
IMP => Inosine. IMP + H2O <=> Inosine + Orthophosphate (R01126, EC 3.1.3.5). Catalysed by 5'/3'-nucleotidase: surE (K6I41_05155).
AMP => Adenosine. AMP + H2O <=> Adenosine + Orthophosphate (R00183, EC 3.1.3.5). Catalysed by 5'/3'-nucleotidase: surE.
Adenosine => Inosine. Adenosine + H2O <=> Inosine + Ammonia (R01560, EC 3.5.4.4). Catalysed by adenosine deaminase: add (K6I41_15650).
GDP <=> GTP. ATP + GDP <=> ADP + GTP (R00330, EC 2.7.4.6). Catalysed by nucleoside-diphosphate kinase: ndk.
GMP => Guanosine. GMP + H2O <=> Guanosine + Orthophosphate (R01227, EC 3.1.3.5). Catalysed by 5'/3'-nucleotidase: surE.
Hypoxanthine => IMP. IMP + Diphosphate <=> Hypoxanthine + 5-Phospho-alpha-D-ribose 1-diphosphate (R01132, EC 2.4.2.8). Catalysed by hypoxanthine phosphoribosyltransferase: hpt (K6I41_18980).
dGMP => Deoxyguanosine. dGMP + H2O <=> Deoxyguanosine + Orthophosphate (R01968, EC 3.1.3.5). Catalysed by 5'/3'-nucleotidase: surE.
Guanine => GMP. GMP + Diphosphate <=> Guanine + 5-Phospho-alpha-D-ribose 1-diphosphate (R01229, EC 2.4.2.8). Catalysed by hypoxanthine phosphoribosyltransferase: hpt.
Uracil => UMP. UMP + Diphosphate <=> Uracil + 5-Phospho-alpha-D-ribose 1-diphosphate (R00966, EC 2.4.2.9). Catalysed by uracil phosphoribosyltransferase: upp (K6I41_15380).
UMP => Uridine. UMP + H2O <=> Uridine + Orthophosphate (R00963, EC 3.1.3.5). Catalysed by 5'/3'-nucleotidase: surE.
CMP => Cytidine. CMP + H2O <=> Cytidine + Orthophosphate (R00511, EC 3.1.3.5). Catalysed by 5'/3'-nucleotidase: surE.
CMP <=> CDP. ATP + CMP <=> ADP + CDP (R00512, EC 2.7.4.25). Catalysed by CMP/dCMP kinase: cmk (K6I41_10250).
dUMP => dUDP. ATP + dUMP <=> ADP + dUDP (R02098, EC 2.7.4.9). Catalysed by dTMP kinase: tmk.
dUMP => Deoxyuridine. dUMP + H2O <=> Deoxyuridine + Orthophosphate (R02102, EC 3.1.3.5). Catalysed by 5'/3'-nucleotidase: surE.
dCMP => Deoxycytidine. dCMP + H2O <=> Deoxycytidine + Orthophosphate (R01664, EC 3.1.3.5). Catalysed by 5'/3'-nucleotidase: surE.
dCMP <=> dCDP. ATP + dCMP <=> ADP + dCDP (R01665, EC 2.7.4.25). Catalysed by CMP/dCMP kinase: cmk.
dCTP => dUTP. dCTP + H2O <=> dUTP + Ammonia (R02325, EC 3.5.4.13). Catalysed by dCTP deaminase: dcd (K6I41_15270).
dTMP => Thymidine. dTMP + H2O <=> Thymidine + Orthophosphate (R01569, EC 3.1.3.5). Catalysed by 5'/3'-nucleotidase: surE.
dTTP => dTMP. dTTP + H2O <=> dTMP + Diphosphate (R11323, EC 3.6.1.9). Catalysed by nucleoside triphosphate diphosphatase: mazG (K6I41_16075).
Xanthine => Xanthosine 5'-phosphate. Xanthosine 5'-phosphate + Diphosphate <=> Xanthine + 5-Phospho-alpha-D-ribose 1-diphosphate (R02142, EC 2.4.2.8). Catalysed by hypoxanthine phosphoribosyltransferase: hpt.
Xanthosine 5'-phosphate => Xanthosine. Xanthosine 5'-phosphate + H2O <=> Xanthosine + Orthophosphate (R02719, EC 3.1.3.5). Catalysed by 5'/3'-nucleotidase: surE.
ATP => AMP. ATP + H2O <=> AMP + Diphosphate (R00087, EC 3.6.1.9). Catalysed by nucleoside triphosphate diphosphatase: mazG.
GTP => GMP. GTP + H2O <=> GMP + Diphosphate (R00426, EC 3.6.1.9). Catalysed by nucleoside triphosphate diphosphatase: mazG.
UTP => UMP. UTP + H2O <=> UMP + Diphosphate (R00662, EC 3.6.1.9). Catalysed by nucleoside triphosphate diphosphatase: mazG.
CTP => CMP. CTP + H2O <=> CMP + Diphosphate (R00515, EC 3.6.1.9). Catalysed by nucleoside triphosphate diphosphatase: mazG.
XTP => Xanthosine 5'-phosphate. XTP + H2O <=> Xanthosine 5'-phosphate + Diphosphate (R02720, EC 3.6.1.66). Catalysed by XTP/dITP diphosphohydrolase: rdgB (K6I41_16600).
dIDP <=> dITP. ATP + dIDP <=> ADP + dITP (R03530, EC 2.7.4.6). Catalysed by nucleoside-diphosphate kinase: ndk.
dITP => 2'-Deoxyinosine 5'-phosphate. dITP + H2O <=> 2'-Deoxyinosine 5'-phosphate + Diphosphate (R03531, EC 3.6.1.66). Catalysed by XTP/dITP diphosphohydrolase: rdgB.
2'-Deoxyinosine 5'-phosphate => Deoxyinosine. 2'-Deoxyinosine 5'-phosphate + H2O <=> Deoxyinosine + Orthophosphate (R12958, EC 3.1.3.5). Catalysed by 5'/3'-nucleotidase: surE.
IDP <=> ITP. ATP + IDP <=> ADP + ITP (R00722, EC 2.7.4.6). Catalysed by nucleoside-diphosphate kinase: ndk.
dAMP => Deoxyadenosine. dAMP + H2O <=> Deoxyadenosine + Orthophosphate (R02088, EC 3.1.3.5). Catalysed by 5'/3'-nucleotidase: surE.
Deoxyadenosine => Deoxyinosine. Deoxyadenosine + H2O <=> Deoxyinosine + Ammonia (R02556, EC 3.5.4.4). Catalysed by adenosine deaminase: add.

Modules complete in this genome:
Adenine ribonucleotide biosynthesis, IMP => ADP,ATP (M00049)
Pyrimidine deoxyribonucleotide biosynthesis, UDP => dTTP (M00938)
